yeast801 (daiki-ida/FastKnock): Reactions with no subsystem (part 6 of 8)
Organism: Saccharomyces cerevisiae S288C
1482 reactions and 199 genes.

1011. CMP transport, cytoplasm-ER membrane
   CMP [cytoplasm] <=> CMP [endoplasmic reticulum membrane]

1012. CDP-ethanolamine transport, cytoplasm-ER membrane
   CDP-ethanolamine [cytoplasm] <=> CDP-ethanolamine [endoplasmic reticulum membrane]

1013. CDP-choline transport, cytoplasm-ER membrane
   CDP-choline [cytoplasm] <=> CDP-choline [endoplasmic reticulum membrane]

1014. ATP transport, cytoplasm-ER membrane
   ATP [cytoplasm] <=> ATP [endoplasmic reticulum membrane]

1015. AMP transport, cytoplasm-ER membrane
   AMP [cytoplasm] <=> AMP [endoplasmic reticulum membrane]

1016. 1-phosphatidyl-1D-myo-inositol (1-16:0, 2-16:1) transport, cytoplasm-ER membrane
   1-phosphatidyl-1D-myo-inositol (1-16:0, 2-16:1) [cytoplasm] <=> 1-phosphatidyl-1D-myo-inositol (1-16:0, 2-16:1) [endoplasmic reticulum membrane]

1017. 1-phosphatidyl-1D-myo-inositol (1-16:0, 2-16:1) transport, ER membrane-Golgi membrane
   1-phosphatidyl-1D-myo-inositol (1-16:0, 2-16:1) [endoplasmic reticulum membrane] <=> 1-phosphatidyl-1D-myo-inositol (1-16:0, 2-16:1) [Golgi membrane]

1018. IPC synthase (PI (1-16:0, 2-16:1) ceramide-1 (C24)), EC 2.-.-.-
   ceramide-1 (C24) [Golgi] + 1-phosphatidyl-1D-myo-inositol (1-16:0, 2-16:1) [Golgi membrane] => inositol-P-ceramide A (C24) [Golgi] + diglyceride (1-16:0, 2-16:1) [Golgi membrane]
   Genes: KEI1 and AUR1
   Evidence: PMID 18296751, 9092515

1019. IPC synthase (PI (1-16:0, 2-16:1) ceramide-1 (C26)), EC 2.-.-.-
   ceramide-1 (C26) [Golgi] + 1-phosphatidyl-1D-myo-inositol (1-16:0, 2-16:1) [Golgi membrane] => inositol-P-ceramide A (C26) [Golgi] + diglyceride (1-16:0, 2-16:1) [Golgi membrane]
   Genes: KEI1 and AUR1
   Evidence: PMID 18296751, 9092515

1020. IPC synthase (PI (1-16:0, 2-16:1) ceramide-2 (C24)), EC 2.-.-.-
   ceramide-2 (C24) [Golgi] + 1-phosphatidyl-1D-myo-inositol (1-16:0, 2-16:1) [Golgi membrane] => inositol-P-ceramide B (C24) [Golgi] + diglyceride (1-16:0, 2-16:1) [Golgi membrane]
   Genes: KEI1 and AUR1
   Evidence: PMID 18296751, 9092515

1021. IPC synthase (PI (1-16:0, 2-16:1) ceramide-2 (C26)), EC 2.-.-.-
   ceramide-2 (C26) [Golgi] + 1-phosphatidyl-1D-myo-inositol (1-16:0, 2-16:1) [Golgi membrane] => inositol-P-ceramide B (C26) [Golgi] + diglyceride (1-16:0, 2-16:1) [Golgi membrane]
   Genes: KEI1 and AUR1
   Evidence: PMID 18296751, 9092515

1022. IPC synthase (PI (1-16:0, 2-16:1) ceramide-4 (C24)), EC 2.-.-.-
   ceramide-4 (C24) [Golgi] + 1-phosphatidyl-1D-myo-inositol (1-16:0, 2-16:1) [Golgi membrane] => inositol-P-ceramide D (C24) [Golgi] + diglyceride (1-16:0, 2-16:1) [Golgi membrane]
   Genes: KEI1 and AUR1
   Evidence: PMID 18296751, 9092515

1023. IPC synthase (PI (1-16:0, 2-16:1) ceramide-4 (C26)), EC 2.-.-.-
   ceramide-4 (C26) [Golgi] + 1-phosphatidyl-1D-myo-inositol (1-16:0, 2-16:1) [Golgi membrane] => inositol-P-ceramide D (C26) [Golgi] + diglyceride (1-16:0, 2-16:1) [Golgi membrane]
   Genes: KEI1 and AUR1
   Evidence: PMID 18296751, 9092515

1024. 1-phosphatidyl-1D-myo-inositol (1-16:0, 2-16:1) transport, ER membrane-vacuolar membrane
   1-phosphatidyl-1D-myo-inositol (1-16:0, 2-16:1) [endoplasmic reticulum membrane] <=> 1-phosphatidyl-1D-myo-inositol (1-16:0, 2-16:1) [vacuolar membrane]

1025. 1-phosphatidyl-1D-myo-inositol (1-16:0, 2-16:1) transport, ER membrane-cell envelope
   1-phosphatidyl-1D-myo-inositol (1-16:0, 2-16:1) [endoplasmic reticulum membrane] <=> 1-phosphatidyl-1D-myo-inositol (1-16:0, 2-16:1) [cell envelope]

1026. 1-phosphatidyl-1D-myo-inositol (1-16:0, 2-16:1) transport, ER membrane-nucleus
   1-phosphatidyl-1D-myo-inositol (1-16:0, 2-16:1) [endoplasmic reticulum membrane] <=> 1-phosphatidyl-1D-myo-inositol (1-16:0, 2-16:1) [nucleus]

1027. 1-phosphatidyl-1D-myo-inositol (1-16:1, 2-16:1) transport, cytoplasm-ER membrane
   1-phosphatidyl-1D-myo-inositol (1-16:1, 2-16:1) [cytoplasm] <=> 1-phosphatidyl-1D-myo-inositol (1-16:1, 2-16:1) [endoplasmic reticulum membrane]

1028. 1-phosphatidyl-1D-myo-inositol (1-16:1, 2-16:1) transport, ER membrane-Golgi membrane
   1-phosphatidyl-1D-myo-inositol (1-16:1, 2-16:1) [endoplasmic reticulum membrane] <=> 1-phosphatidyl-1D-myo-inositol (1-16:1, 2-16:1) [Golgi membrane]

1029. IPC synthase (PI (1-16:1, 2-16:1) ceramide-1 (C24)), EC 2.-.-.-
   ceramide-1 (C24) [Golgi] + 1-phosphatidyl-1D-myo-inositol (1-16:1, 2-16:1) [Golgi membrane] => inositol-P-ceramide A (C24) [Golgi] + diglyceride (1-16:1, 2-16:1) [Golgi membrane]
   Genes: KEI1 and AUR1
   Evidence: PMID 18296751, 9092515

1030. IPC synthase (PI (1-16:1, 2-16:1) ceramide-1 (C26)), EC 2.-.-.-
   ceramide-1 (C26) [Golgi] + 1-phosphatidyl-1D-myo-inositol (1-16:1, 2-16:1) [Golgi membrane] => inositol-P-ceramide A (C26) [Golgi] + diglyceride (1-16:1, 2-16:1) [Golgi membrane]
   Genes: KEI1 and AUR1
   Evidence: PMID 18296751, 9092515

1031. IPC synthase (PI (1-16:1, 2-16:1) ceramide-2 (C24)), EC 2.-.-.-
   ceramide-2 (C24) [Golgi] + 1-phosphatidyl-1D-myo-inositol (1-16:1, 2-16:1) [Golgi membrane] => inositol-P-ceramide B (C24) [Golgi] + diglyceride (1-16:1, 2-16:1) [Golgi membrane]
   Genes: KEI1 and AUR1
   Evidence: PMID 18296751, 9092515

1032. IPC synthase (PI (1-16:1, 2-16:1) ceramide-2 (C26)), EC 2.-.-.-
   ceramide-2 (C26) [Golgi] + 1-phosphatidyl-1D-myo-inositol (1-16:1, 2-16:1) [Golgi membrane] => inositol-P-ceramide B (C26) [Golgi] + diglyceride (1-16:1, 2-16:1) [Golgi membrane]
   Genes: KEI1 and AUR1
   Evidence: PMID 18296751, 9092515

1033. IPC synthase (PI (1-16:1, 2-16:1) ceramide-4 (C24)), EC 2.-.-.-
   ceramide-4 (C24) [Golgi] + 1-phosphatidyl-1D-myo-inositol (1-16:1, 2-16:1) [Golgi membrane] => inositol-P-ceramide D (C24) [Golgi] + diglyceride (1-16:1, 2-16:1) [Golgi membrane]
   Genes: KEI1 and AUR1
   Evidence: PMID 18296751, 9092515

1034. IPC synthase (PI (1-16:1, 2-16:1) ceramide-4 (C26)), EC 2.-.-.-
   ceramide-4 (C26) [Golgi] + 1-phosphatidyl-1D-myo-inositol (1-16:1, 2-16:1) [Golgi membrane] => inositol-P-ceramide D (C26) [Golgi] + diglyceride (1-16:1, 2-16:1) [Golgi membrane]
   Genes: KEI1 and AUR1
   Evidence: PMID 18296751, 9092515

1035. 1-phosphatidyl-1D-myo-inositol (1-16:1, 2-16:1) transport, ER membrane-vacuolar membrane
   1-phosphatidyl-1D-myo-inositol (1-16:1, 2-16:1) [endoplasmic reticulum membrane] <=> 1-phosphatidyl-1D-myo-inositol (1-16:1, 2-16:1) [vacuolar membrane]

1036. 1-phosphatidyl-1D-myo-inositol (1-16:1, 2-16:1) transport, ER membrane-cell envelope
   1-phosphatidyl-1D-myo-inositol (1-16:1, 2-16:1) [endoplasmic reticulum membrane] <=> 1-phosphatidyl-1D-myo-inositol (1-16:1, 2-16:1) [cell envelope]

1037. 1-phosphatidyl-1D-myo-inositol (1-16:1, 2-16:1) transport, ER membrane-nucleus
   1-phosphatidyl-1D-myo-inositol (1-16:1, 2-16:1) [endoplasmic reticulum membrane] <=> 1-phosphatidyl-1D-myo-inositol (1-16:1, 2-16:1) [nucleus]

1038. 1-phosphatidyl-1D-myo-inositol (1-18:1, 2-16:1) transport, cytoplasm-ER membrane
   1-phosphatidyl-1D-myo-inositol (1-18:1, 2-16:1) [cytoplasm] <=> 1-phosphatidyl-1D-myo-inositol (1-18:1, 2-16:1) [endoplasmic reticulum membrane]

1039. 1-phosphatidyl-1D-myo-inositol (1-18:1, 2-16:1) transport, ER membrane-Golgi membrane
   1-phosphatidyl-1D-myo-inositol (1-18:1, 2-16:1) [endoplasmic reticulum membrane] <=> 1-phosphatidyl-1D-myo-inositol (1-18:1, 2-16:1) [Golgi membrane]

1040. IPC synthase (PI (1-18:1, 2-16:1) ceramide-1 (C24)), EC 2.-.-.-
   ceramide-1 (C24) [Golgi] + 1-phosphatidyl-1D-myo-inositol (1-18:1, 2-16:1) [Golgi membrane] => inositol-P-ceramide A (C24) [Golgi] + diglyceride (1-18:1, 2-16:1) [Golgi membrane]
   Genes: KEI1 and AUR1
   Evidence: PMID 18296751, 9092515

1041. IPC synthase (PI (1-18:1, 2-16:1) ceramide-1 (C26)), EC 2.-.-.-
   ceramide-1 (C26) [Golgi] + 1-phosphatidyl-1D-myo-inositol (1-18:1, 2-16:1) [Golgi membrane] => inositol-P-ceramide A (C26) [Golgi] + diglyceride (1-18:1, 2-16:1) [Golgi membrane]
   Genes: KEI1 and AUR1
   Evidence: PMID 18296751, 9092515

1042. IPC synthase (PI (1-18:1, 2-16:1) ceramide-2 (C24)), EC 2.-.-.-
   ceramide-2 (C24) [Golgi] + 1-phosphatidyl-1D-myo-inositol (1-18:1, 2-16:1) [Golgi membrane] => inositol-P-ceramide B (C24) [Golgi] + diglyceride (1-18:1, 2-16:1) [Golgi membrane]
   Genes: KEI1 and AUR1
   Evidence: PMID 18296751, 9092515

1043. IPC synthase (PI (1-18:1, 2-16:1) ceramide-2 (C26)), EC 2.-.-.-
   ceramide-2 (C26) [Golgi] + 1-phosphatidyl-1D-myo-inositol (1-18:1, 2-16:1) [Golgi membrane] => inositol-P-ceramide B (C26) [Golgi] + diglyceride (1-18:1, 2-16:1) [Golgi membrane]
   Genes: KEI1 and AUR1
   Evidence: PMID 18296751, 9092515

1044. IPC synthase (PI (1-18:1, 2-16:1) ceramide-4 (C24)), EC 2.-.-.-
   ceramide-4 (C24) [Golgi] + 1-phosphatidyl-1D-myo-inositol (1-18:1, 2-16:1) [Golgi membrane] => inositol-P-ceramide D (C24) [Golgi] + diglyceride (1-18:1, 2-16:1) [Golgi membrane]
   Genes: KEI1 and AUR1
   Evidence: PMID 18296751, 9092515

1045. IPC synthase (PI (1-18:1, 2-16:1) ceramide-4 (C26)), EC 2.-.-.-
   ceramide-4 (C26) [Golgi] + 1-phosphatidyl-1D-myo-inositol (1-18:1, 2-16:1) [Golgi membrane] => inositol-P-ceramide D (C26) [Golgi] + diglyceride (1-18:1, 2-16:1) [Golgi membrane]
   Genes: KEI1 and AUR1
   Evidence: PMID 18296751, 9092515

1046. 1-phosphatidyl-1D-myo-inositol (1-18:1, 2-16:1) transport, ER membrane-vacuolar membrane
   1-phosphatidyl-1D-myo-inositol (1-18:1, 2-16:1) [endoplasmic reticulum membrane] <=> 1-phosphatidyl-1D-myo-inositol (1-18:1, 2-16:1) [vacuolar membrane]

1047. 1-phosphatidyl-1D-myo-inositol (1-18:1, 2-16:1) transport, ER membrane-cell envelope
   1-phosphatidyl-1D-myo-inositol (1-18:1, 2-16:1) [endoplasmic reticulum membrane] <=> 1-phosphatidyl-1D-myo-inositol (1-18:1, 2-16:1) [cell envelope]

1048. 1-phosphatidyl-1D-myo-inositol (1-18:1, 2-16:1) transport, ER membrane-nucleus
   1-phosphatidyl-1D-myo-inositol (1-18:1, 2-16:1) [endoplasmic reticulum membrane] <=> 1-phosphatidyl-1D-myo-inositol (1-18:1, 2-16:1) [nucleus]

1049. 1-phosphatidyl-1D-myo-inositol (1-16:0, 2-18:1) transport, cytoplasm-ER membrane
   1-phosphatidyl-1D-myo-inositol (1-16:0, 2-18:1) [cytoplasm] <=> 1-phosphatidyl-1D-myo-inositol (1-16:0, 2-18:1) [endoplasmic reticulum membrane]

1050. 1-phosphatidyl-1D-myo-inositol (1-16:0, 2-18:1) transport, ER membrane-Golgi membrane
   1-phosphatidyl-1D-myo-inositol (1-16:0, 2-18:1) [endoplasmic reticulum membrane] <=> 1-phosphatidyl-1D-myo-inositol (1-16:0, 2-18:1) [Golgi membrane]

1051. IPC synthase (PI (1-16:0, 2-18:1) ceramide-1 (C24)), EC 2.-.-.-
   ceramide-1 (C24) [Golgi] + 1-phosphatidyl-1D-myo-inositol (1-16:0, 2-18:1) [Golgi membrane] => inositol-P-ceramide A (C24) [Golgi] + diglyceride (1-16:0, 2-18:1) [Golgi membrane]
   Genes: KEI1 and AUR1
   Evidence: PMID 18296751, 9092515

1052. IPC synthase (PI (1-16:0, 2-18:1) ceramide-1 (C26)), EC 2.-.-.-
   ceramide-1 (C26) [Golgi] + 1-phosphatidyl-1D-myo-inositol (1-16:0, 2-18:1) [Golgi membrane] => inositol-P-ceramide A (C26) [Golgi] + diglyceride (1-16:0, 2-18:1) [Golgi membrane]
   Genes: KEI1 and AUR1
   Evidence: PMID 18296751, 9092515

1053. IPC synthase (PI (1-16:0, 2-18:1) ceramide-2 (C24)), EC 2.-.-.-
   ceramide-2 (C24) [Golgi] + 1-phosphatidyl-1D-myo-inositol (1-16:0, 2-18:1) [Golgi membrane] => inositol-P-ceramide B (C24) [Golgi] + diglyceride (1-16:0, 2-18:1) [Golgi membrane]
   Genes: KEI1 and AUR1
   Evidence: PMID 18296751, 9092515

1054. IPC synthase (PI (1-16:0, 2-18:1) ceramide-2 (C26)), EC 2.-.-.-
   ceramide-2 (C26) [Golgi] + 1-phosphatidyl-1D-myo-inositol (1-16:0, 2-18:1) [Golgi membrane] => inositol-P-ceramide B (C26) [Golgi] + diglyceride (1-16:0, 2-18:1) [Golgi membrane]
   Genes: KEI1 and AUR1
   Evidence: PMID 18296751, 9092515

1055. IPC synthase (PI (1-16:0, 2-18:1) ceramide-4 (C24)), EC 2.-.-.-
   ceramide-4 (C24) [Golgi] + 1-phosphatidyl-1D-myo-inositol (1-16:0, 2-18:1) [Golgi membrane] => inositol-P-ceramide D (C24) [Golgi] + diglyceride (1-16:0, 2-18:1) [Golgi membrane]
   Genes: KEI1 and AUR1
   Evidence: PMID 18296751, 9092515

1056. IPC synthase (PI (1-16:0, 2-18:1) ceramide-4 (C26)), EC 2.-.-.-
   ceramide-4 (C26) [Golgi] + 1-phosphatidyl-1D-myo-inositol (1-16:0, 2-18:1) [Golgi membrane] => inositol-P-ceramide D (C26) [Golgi] + diglyceride (1-16:0, 2-18:1) [Golgi membrane]
   Genes: KEI1 and AUR1
   Evidence: PMID 18296751, 9092515

1057. 1-phosphatidyl-1D-myo-inositol (1-16:0, 2-18:1) transport, ER membrane-vacuolar membrane
   1-phosphatidyl-1D-myo-inositol (1-16:0, 2-18:1) [endoplasmic reticulum membrane] <=> 1-phosphatidyl-1D-myo-inositol (1-16:0, 2-18:1) [vacuolar membrane]

1058. 1-phosphatidyl-1D-myo-inositol (1-16:0, 2-18:1) transport, ER membrane-cell envelope
   1-phosphatidyl-1D-myo-inositol (1-16:0, 2-18:1) [endoplasmic reticulum membrane] <=> 1-phosphatidyl-1D-myo-inositol (1-16:0, 2-18:1) [cell envelope]

1059. 1-phosphatidyl-1D-myo-inositol (1-16:0, 2-18:1) transport, ER membrane-nucleus
   1-phosphatidyl-1D-myo-inositol (1-16:0, 2-18:1) [endoplasmic reticulum membrane] <=> 1-phosphatidyl-1D-myo-inositol (1-16:0, 2-18:1) [nucleus]

1060. 1-phosphatidyl-1D-myo-inositol (1-16:1, 2-18:1) transport, cytoplasm-ER membrane
   1-phosphatidyl-1D-myo-inositol (1-16:1, 2-18:1) [cytoplasm] <=> 1-phosphatidyl-1D-myo-inositol (1-16:1, 2-18:1) [endoplasmic reticulum membrane]

1061. 1-phosphatidyl-1D-myo-inositol (1-16:1, 2-18:1) transport, ER membrane-Golgi membrane
   1-phosphatidyl-1D-myo-inositol (1-16:1, 2-18:1) [endoplasmic reticulum membrane] <=> 1-phosphatidyl-1D-myo-inositol (1-16:1, 2-18:1) [Golgi membrane]

1062. IPC synthase (PI (1-16:1, 2-18:1) ceramide-1 (C24)), EC 2.-.-.-
   ceramide-1 (C24) [Golgi] + 1-phosphatidyl-1D-myo-inositol (1-16:1, 2-18:1) [Golgi membrane] => inositol-P-ceramide A (C24) [Golgi] + diglyceride (1-16:1, 2-18:1) [Golgi membrane]
   Genes: KEI1 and AUR1
   Evidence: PMID 18296751, 9092515

1063. IPC synthase (PI (1-16:1, 2-18:1) ceramide-1 (C26)), EC 2.-.-.-
   ceramide-1 (C26) [Golgi] + 1-phosphatidyl-1D-myo-inositol (1-16:1, 2-18:1) [Golgi membrane] => inositol-P-ceramide A (C26) [Golgi] + diglyceride (1-16:1, 2-18:1) [Golgi membrane]
   Genes: KEI1 and AUR1
   Evidence: PMID 18296751, 9092515

1064. IPC synthase (PI (1-16:1, 2-18:1) ceramide-2 (C24)), EC 2.-.-.-
   ceramide-2 (C24) [Golgi] + 1-phosphatidyl-1D-myo-inositol (1-16:1, 2-18:1) [Golgi membrane] => inositol-P-ceramide B (C24) [Golgi] + diglyceride (1-16:1, 2-18:1) [Golgi membrane]
   Genes: KEI1 and AUR1
   Evidence: PMID 18296751, 9092515

1065. IPC synthase (PI (1-16:1, 2-18:1) ceramide-2 (C26)), EC 2.-.-.-
   ceramide-2 (C26) [Golgi] + 1-phosphatidyl-1D-myo-inositol (1-16:1, 2-18:1) [Golgi membrane] => inositol-P-ceramide B (C26) [Golgi] + diglyceride (1-16:1, 2-18:1) [Golgi membrane]
   Genes: KEI1 and AUR1
   Evidence: PMID 18296751, 9092515

1066. IPC synthase (PI (1-16:1, 2-18:1) ceramide-4 (C24)), EC 2.-.-.-
   ceramide-4 (C24) [Golgi] + 1-phosphatidyl-1D-myo-inositol (1-16:1, 2-18:1) [Golgi membrane] => inositol-P-ceramide D (C24) [Golgi] + diglyceride (1-16:1, 2-18:1) [Golgi membrane]
   Genes: KEI1 and AUR1
   Evidence: PMID 18296751, 9092515

1067. IPC synthase (PI (1-16:1, 2-18:1) ceramide-4 (C26)), EC 2.-.-.-
   ceramide-4 (C26) [Golgi] + 1-phosphatidyl-1D-myo-inositol (1-16:1, 2-18:1) [Golgi membrane] => inositol-P-ceramide D (C26) [Golgi] + diglyceride (1-16:1, 2-18:1) [Golgi membrane]
   Genes: KEI1 and AUR1
   Evidence: PMID 18296751, 9092515

1068. 1-phosphatidyl-1D-myo-inositol (1-16:1, 2-18:1) transport, ER membrane-vacuolar membrane
   1-phosphatidyl-1D-myo-inositol (1-16:1, 2-18:1) [endoplasmic reticulum membrane] <=> 1-phosphatidyl-1D-myo-inositol (1-16:1, 2-18:1) [vacuolar membrane]

1069. 1-phosphatidyl-1D-myo-inositol (1-16:1, 2-18:1) transport, ER membrane-cell envelope
   1-phosphatidyl-1D-myo-inositol (1-16:1, 2-18:1) [endoplasmic reticulum membrane] <=> 1-phosphatidyl-1D-myo-inositol (1-16:1, 2-18:1) [cell envelope]

1070. 1-phosphatidyl-1D-myo-inositol (1-16:1, 2-18:1) transport, ER membrane-nucleus
   1-phosphatidyl-1D-myo-inositol (1-16:1, 2-18:1) [endoplasmic reticulum membrane] <=> 1-phosphatidyl-1D-myo-inositol (1-16:1, 2-18:1) [nucleus]

1071. 1-phosphatidyl-1D-myo-inositol (1-18:1, 2-18:1) transport, cytoplasm-ER membrane
   1-phosphatidyl-1D-myo-inositol (1-18:1, 2-18:1) [cytoplasm] <=> 1-phosphatidyl-1D-myo-inositol (1-18:1, 2-18:1) [endoplasmic reticulum membrane]

1072. 1-phosphatidyl-1D-myo-inositol (1-18:1, 2-18:1) transport, ER membrane-Golgi membrane
   1-phosphatidyl-1D-myo-inositol (1-18:1, 2-18:1) [endoplasmic reticulum membrane] <=> 1-phosphatidyl-1D-myo-inositol (1-18:1, 2-18:1) [Golgi membrane]

1073. IPC synthase (PI (1-18:1, 2-18:1) ceramide-1 (C24)), EC 2.-.-.-
   ceramide-1 (C24) [Golgi] + 1-phosphatidyl-1D-myo-inositol (1-18:1, 2-18:1) [Golgi membrane] => inositol-P-ceramide A (C24) [Golgi] + diglyceride (1-18:1, 2-18:1) [Golgi membrane]
   Genes: KEI1 and AUR1
   Evidence: PMID 18296751, 9092515

1074. IPC synthase (PI (1-18:1, 2-18:1) ceramide-1 (C26)), EC 2.-.-.-
   ceramide-1 (C26) [Golgi] + 1-phosphatidyl-1D-myo-inositol (1-18:1, 2-18:1) [Golgi membrane] => inositol-P-ceramide A (C26) [Golgi] + diglyceride (1-18:1, 2-18:1) [Golgi membrane]
   Genes: KEI1 and AUR1
   Evidence: PMID 18296751, 9092515

1075. IPC synthase (PI (1-18:1, 2-18:1) ceramide-2 (C24)), EC 2.-.-.-
   ceramide-2 (C24) [Golgi] + 1-phosphatidyl-1D-myo-inositol (1-18:1, 2-18:1) [Golgi membrane] => inositol-P-ceramide B (C24) [Golgi] + diglyceride (1-18:1, 2-18:1) [Golgi membrane]
   Genes: KEI1 and AUR1
   Evidence: PMID 18296751, 9092515

1076. IPC synthase (PI (1-18:1, 2-18:1) ceramide-2 (C26)), EC 2.-.-.-
   ceramide-2 (C26) [Golgi] + 1-phosphatidyl-1D-myo-inositol (1-18:1, 2-18:1) [Golgi membrane] => inositol-P-ceramide B (C26) [Golgi] + diglyceride (1-18:1, 2-18:1) [Golgi membrane]
   Genes: KEI1 and AUR1
   Evidence: PMID 18296751, 9092515

1077. IPC synthase (PI (1-18:1, 2-18:1) ceramide-4 (C24)), EC 2.-.-.-
   ceramide-4 (C24) [Golgi] + 1-phosphatidyl-1D-myo-inositol (1-18:1, 2-18:1) [Golgi membrane] => inositol-P-ceramide D (C24) [Golgi] + diglyceride (1-18:1, 2-18:1) [Golgi membrane]
   Genes: KEI1 and AUR1
   Evidence: PMID 18296751, 9092515

1078. IPC synthase (PI (1-18:1, 2-18:1) ceramide-4 (C26)), EC 2.-.-.-
   ceramide-4 (C26) [Golgi] + 1-phosphatidyl-1D-myo-inositol (1-18:1, 2-18:1) [Golgi membrane] => inositol-P-ceramide D (C26) [Golgi] + diglyceride (1-18:1, 2-18:1) [Golgi membrane]
   Genes: KEI1 and AUR1
   Evidence: PMID 18296751, 9092515

1079. 1-phosphatidyl-1D-myo-inositol (1-18:1, 2-18:1) transport, ER membrane-vacuolar membrane
   1-phosphatidyl-1D-myo-inositol (1-18:1, 2-18:1) [endoplasmic reticulum membrane] <=> 1-phosphatidyl-1D-myo-inositol (1-18:1, 2-18:1) [vacuolar membrane]

1080. 1-phosphatidyl-1D-myo-inositol (1-18:1, 2-18:1) transport, ER membrane-cell envelope
   1-phosphatidyl-1D-myo-inositol (1-18:1, 2-18:1) [endoplasmic reticulum membrane] <=> 1-phosphatidyl-1D-myo-inositol (1-18:1, 2-18:1) [cell envelope]

1081. 1-phosphatidyl-1D-myo-inositol (1-18:1, 2-18:1) transport, ER membrane-nucleus
   1-phosphatidyl-1D-myo-inositol (1-18:1, 2-18:1) [endoplasmic reticulum membrane] <=> 1-phosphatidyl-1D-myo-inositol (1-18:1, 2-18:1) [nucleus]

1082. lauroyl-CoA transport, cytoplasm-lipid particle
   lauroyl-CoA [cytoplasm] <=> lauroyl-CoA [lipid particle]

1083. myristoyl-CoA transport, cytoplasm-lipid particle
   myristoyl-CoA [cytoplasm] <=> myristoyl-CoA [lipid particle]

1084. palmitoyl-CoA transport, cytoplasm-lipid particle
   palmitoyl-CoA [cytoplasm] <=> palmitoyl-CoA [lipid particle]

1085. palmitoleoyl-CoA transport, cytoplasm-lipid particle
   palmitoleoyl-CoA(4-) [cytoplasm] <=> palmitoleoyl-CoA(4-) [lipid particle]

1086. stearoyl-CoA transport, cytoplasm-lipid particle
   stearoyl-CoA [cytoplasm] <=> stearoyl-CoA [lipid particle]

1087. oleoyl-CoA transport, cytoplasm-lipid particle
   oleoyl-CoA [cytoplasm] <=> oleoyl-CoA [lipid particle]

1088. glycerol 3-phosphate transport, cytoplasm-lipid particle
   glycerol 3-phosphate [cytoplasm] <=> glycerol 3-phosphate [lipid particle]

1089. NADPH transport, cytoplasm-lipid particle
   NADPH [cytoplasm] <=> NADPH [lipid particle]

1090. ATP transport, cytoplasm-lipid particle
   ATP [cytoplasm] <=> ATP [lipid particle]

1091. AMP transport, cytoplasm-lipid particle
   AMP [cytoplasm] <=> AMP [lipid particle]

1092. diphosphate transport, cytoplasm-lipid particle
   diphosphate [cytoplasm] <=> diphosphate [lipid particle]

1093. H2O transport, cytoplasm-lipid particle
   H2O [cytoplasm] <=> H2O [lipid particle]

1094. glycerol transport, lipid particle-cytoplasm
   glycerol [lipid particle] <=> glycerol [cytoplasm]

1095. glycerol transport via channel
   glycerol [cytoplasm] => glycerol [extracellular]
   Genes: FPS1

1096. glycerol transport
   glycerol [extracellular] + H+ [extracellular] => glycerol [cytoplasm] + H+ [cytoplasm]
   Genes: STL1 or GUP1 or GUP2
   Evidence: PMID 15703210, 21623372

1097. ATP transport, cytoplasm-cell envelope
   ATP [cytoplasm] <=> ATP [cell envelope]

1098. ADP transport, cytoplasm-cell envelope
   ADP [cytoplasm] <=> ADP [cell envelope]

1099. H+ transport, cytoplasm-cell envelope
   H+ [cytoplasm] <=> H+ [cell envelope]

1100. H2O transport, cytoplasm-cell envelope
   H2O [cytoplasm] <=> H2O [cell envelope]

1101. phosphate transport, cytoplasm-cell envelope
   phosphate [cytoplasm] <=> phosphate [cell envelope]

1102. icosanoyl-CoA transport, cell envelope-cytoplasm
   icosanoyl-CoA [cell envelope] <=> icosanoyl-CoA [cytoplasm]

1103. icosanoyl-CoA transport, cytoplasm-ER membrane
   icosanoyl-CoA [cytoplasm] <=> icosanoyl-CoA [endoplasmic reticulum membrane]

1104. tetracosanoyl-CoA transport, cell envelope-cytoplasm
   tetracosanoyl-CoA [cell envelope] <=> tetracosanoyl-CoA [cytoplasm]

1105. tetracosanoyl-CoA transport
   tetracosanoyl-CoA [cytoplasm] <=> tetracosanoyl-CoA [endoplasmic reticulum]

1106. tetracosanoyl-CoA transport, cytoplasm-ER membrane
   tetracosanoyl-CoA [cytoplasm] <=> tetracosanoyl-CoA [endoplasmic reticulum membrane]

1107. fatty-acid--CoA ligase (lignoceric acid), ER membrane
   CoA + ATP + lignoceric acid <=> tetracosanoyl-CoA + AMP + diphosphate  (endoplasmic reticulum membrane)
   Genes: FAT1
   Evidence: PMID 22345606

1108. tetracosanoyl-CoA transport, lipid particle-cytoplasm
   tetracosanoyl-CoA [lipid particle] <=> tetracosanoyl-CoA [cytoplasm]

1109. hexacosanoyl-CoA transport, cell envelope-cytoplasm
   hexacosanoyl-CoA [cell envelope] <=> hexacosanoyl-CoA [cytoplasm]

1110. hexacosanoyl-CoA transport
   hexacosanoyl-CoA [cytoplasm] <=> hexacosanoyl-CoA [endoplasmic reticulum]

1111. hexacosanoyl-CoA transport, cytoplasm-ER membrane
   hexacosanoyl-CoA [cytoplasm] <=> hexacosanoyl-CoA [endoplasmic reticulum membrane]

1112. fatty-acid--CoA ligase (cerotic acid), ER membrane
   CoA + ATP + cerotic acid <=> hexacosanoyl-CoA + AMP + diphosphate  (endoplasmic reticulum membrane)
   Genes: FAT1
   Evidence: PMID 22345606

1113. hexacosanoyl-CoA transport, lipid particle-cytoplasm
   hexacosanoyl-CoA [lipid particle] <=> hexacosanoyl-CoA [cytoplasm]

1114. 1-phosphatidyl-1D-myo-inositol 4,5-bisphosphate (1-16:0, 2-16:1) transport, cell envelope-cytoplasm
   1-phosphatidyl-1D-myo-inositol 4,5-bisphosphate (1-16:0, 2-16:1) [cell envelope] <=> 1-phosphatidyl-1D-myo-inositol 4,5-bisphosphate (1-16:0, 2-16:1) [cytoplasm]

1115. 1-phosphatidyl-1D-myo-inositol 4,5-bisphosphate (1-16:0, 2-16:1) transport, nucleus-cytoplasm
   1-phosphatidyl-1D-myo-inositol 4,5-bisphosphate (1-16:0, 2-16:1) [nucleus] <=> 1-phosphatidyl-1D-myo-inositol 4,5-bisphosphate (1-16:0, 2-16:1) [cytoplasm]

1116. 1-phosphatidyl-1D-myo-inositol 4,5-bisphosphate (1-16:1, 2-16:1) transport, cell envelope-cytoplasm
   1-phosphatidyl-1D-myo-inositol 4,5-bisphosphate (1-16:1, 2-16:1) [cell envelope] <=> 1-phosphatidyl-1D-myo-inositol 4,5-bisphosphate (1-16:1, 2-16:1) [cytoplasm]

1117. 1-phosphatidyl-1D-myo-inositol 4,5-bisphosphate (1-16:1, 2-16:1) transport, nucleus-cytoplasm
   1-phosphatidyl-1D-myo-inositol 4,5-bisphosphate (1-16:1, 2-16:1) [nucleus] <=> 1-phosphatidyl-1D-myo-inositol 4,5-bisphosphate (1-16:1, 2-16:1) [cytoplasm]

1118. 1-phosphatidyl-1D-myo-inositol 4,5-bisphosphate (1-18:0, 2-16:1) transport, cell envelope-cytoplasm
   1-phosphatidyl-1D-myo-inositol 4,5-bisphosphate (1-18:0, 2-16:1) [cell envelope] <=> 1-phosphatidyl-1D-myo-inositol 4,5-bisphosphate (1-18:0, 2-16:1) [cytoplasm]

1119. 1-phosphatidyl-1D-myo-inositol 4,5-bisphosphate (1-18:0, 2-16:1) transport, nucleus-cytoplasm
   1-phosphatidyl-1D-myo-inositol 4,5-bisphosphate (1-18:0, 2-16:1) [nucleus] <=> 1-phosphatidyl-1D-myo-inositol 4,5-bisphosphate (1-18:0, 2-16:1) [cytoplasm]

1120. 1-phosphatidyl-1D-myo-inositol 4,5-bisphosphate (1-18:1, 2-16:1) transport, cell envelope-cytoplasm
   1-phosphatidyl-1D-myo-inositol 4,5-bisphosphate (1-18:1, 2-16:1) [cell envelope] <=> 1-phosphatidyl-1D-myo-inositol 4,5-bisphosphate (1-18:1, 2-16:1) [cytoplasm]

1121. 1-phosphatidyl-1D-myo-inositol 4,5-bisphosphate (1-18:1, 2-16:1) transport, nucleus-cytoplasm
   1-phosphatidyl-1D-myo-inositol 4,5-bisphosphate (1-18:1, 2-16:1) [nucleus] <=> 1-phosphatidyl-1D-myo-inositol 4,5-bisphosphate (1-18:1, 2-16:1) [cytoplasm]

1122. 1-phosphatidyl-1D-myo-inositol 4,5-bisphosphate (1-16:0, 2-18:1) transport, cell envelope-cytoplasm
   1-phosphatidyl-1D-myo-inositol 4,5-bisphosphate (1-16:0, 2-18:1) [cell envelope] <=> 1-phosphatidyl-1D-myo-inositol 4,5-bisphosphate (1-16:0, 2-18:1) [cytoplasm]

1123. 1-phosphatidyl-1D-myo-inositol 4,5-bisphosphate (1-16:0, 2-18:1) transport, nucleus-cytoplasm
   1-phosphatidyl-1D-myo-inositol 4,5-bisphosphate (1-16:0, 2-18:1) [nucleus] <=> 1-phosphatidyl-1D-myo-inositol 4,5-bisphosphate (1-16:0, 2-18:1) [cytoplasm]

1124. 1-phosphatidyl-1D-myo-inositol 4,5-bisphosphate (1-16:1, 2-18:1) transport, cell envelope-cytoplasm
   1-phosphatidyl-1D-myo-inositol 4,5-bisphosphate (1-16:1, 2-18:1) [cell envelope] <=> 1-phosphatidyl-1D-myo-inositol 4,5-bisphosphate (1-16:1, 2-18:1) [cytoplasm]

1125. 1-phosphatidyl-1D-myo-inositol 4,5-bisphosphate (1-16:1, 2-18:1) transport, nucleus-cytoplasm
   1-phosphatidyl-1D-myo-inositol 4,5-bisphosphate (1-16:1, 2-18:1) [nucleus] <=> 1-phosphatidyl-1D-myo-inositol 4,5-bisphosphate (1-16:1, 2-18:1) [cytoplasm]

1126. 1-phosphatidyl-1D-myo-inositol 4,5-bisphosphate (1-18:0, 2-18:1) transport, cell envelope-cytoplasm
   1-phosphatidyl-1D-myo-inositol 4,5-bisphosphate (1-18:0, 2-18:1) [cell envelope] <=> 1-phosphatidyl-1D-myo-inositol 4,5-bisphosphate (1-18:0, 2-18:1) [cytoplasm]

1127. 1-phosphatidyl-1D-myo-inositol 4,5-bisphosphate (1-18:0, 2-18:1) transport, nucleus-cytoplasm
   1-phosphatidyl-1D-myo-inositol 4,5-bisphosphate (1-18:0, 2-18:1) [nucleus] <=> 1-phosphatidyl-1D-myo-inositol 4,5-bisphosphate (1-18:0, 2-18:1) [cytoplasm]

1128. 1-phosphatidyl-1D-myo-inositol 4,5-bisphosphate (1-18:1, 2-18:1) transport, cell envelope-cytoplasm
   1-phosphatidyl-1D-myo-inositol 4,5-bisphosphate (1-18:1, 2-18:1) [cell envelope] <=> 1-phosphatidyl-1D-myo-inositol 4,5-bisphosphate (1-18:1, 2-18:1) [cytoplasm]

1129. 1-phosphatidyl-1D-myo-inositol 4,5-bisphosphate (1-18:1, 2-18:1) transport, nucleus-cytoplasm
   1-phosphatidyl-1D-myo-inositol 4,5-bisphosphate (1-18:1, 2-18:1) [nucleus] <=> 1-phosphatidyl-1D-myo-inositol 4,5-bisphosphate (1-18:1, 2-18:1) [cytoplasm]

1130. 1-phosphatidyl-1D-myo-inositol 4-phosphate (1-16:0, 2-16:1) transport, cell envelope-cytoplasm
   1-phosphatidyl-1D-myo-inositol 4-phosphate (1-16:0, 2-16:1) [cell envelope] <=> 1-phosphatidyl-1D-myo-inositol 4-phosphate (1-16:0, 2-16:1) [cytoplasm]

1131. 1-phosphatidyl-1D-myo-inositol 4-phosphate (1-16:1, 2-16:1) transport, cell envelope-cytoplasm
   1-phosphatidyl-1D-myo-inositol 4-phosphate (1-16:1, 2-16:1) [cell envelope] <=> 1-phosphatidyl-1D-myo-inositol 4-phosphate (1-16:1, 2-16:1) [cytoplasm]

1132. 1-phosphatidyl-1D-myo-inositol 4-phosphate (1-18:0, 2-16:1) transport, cell envelope-cytoplasm
   1-phosphatidyl-1D-myo-inositol 4-phosphate (1-18:0, 2-16:1) [cell envelope] <=> 1-phosphatidyl-1D-myo-inositol 4-phosphate (1-18:0, 2-16:1) [cytoplasm]

1133. 1-phosphatidyl-1D-myo-inositol 4-phosphate (1-18:1, 2-16:1) transport, cell envelope-cytoplasm
   1-phosphatidyl-1D-myo-inositol 4-phosphate (1-18:1, 2-16:1) [cell envelope] <=> 1-phosphatidyl-1D-myo-inositol 4-phosphate (1-18:1, 2-16:1) [cytoplasm]

1134. 1-phosphatidyl-1D-myo-inositol 4-phosphate (1-16:0, 2-18:1) transport, cell envelope-cytoplasm
   1-phosphatidyl-1D-myo-inositol 4-phosphate (1-16:0, 2-18:1) [cell envelope] <=> 1-phosphatidyl-1D-myo-inositol 4-phosphate (1-16:0, 2-18:1) [cytoplasm]

1135. 1-phosphatidyl-1D-myo-inositol 4-phosphate (1-16:1, 2-18:1) transport, cell envelope-cytoplasm
   1-phosphatidyl-1D-myo-inositol 4-phosphate (1-16:1, 2-18:1) [cell envelope] <=> 1-phosphatidyl-1D-myo-inositol 4-phosphate (1-16:1, 2-18:1) [cytoplasm]

1136. 1-phosphatidyl-1D-myo-inositol 4-phosphate (1-18:0, 2-18:1) transport, cell envelope-cytoplasm
   1-phosphatidyl-1D-myo-inositol 4-phosphate (1-18:0, 2-18:1) [cell envelope] <=> 1-phosphatidyl-1D-myo-inositol 4-phosphate (1-18:0, 2-18:1) [cytoplasm]

1137. 1-phosphatidyl-1D-myo-inositol 4-phosphate (1-18:1, 2-18:1) transport, cell envelope-cytoplasm
   1-phosphatidyl-1D-myo-inositol 4-phosphate (1-18:1, 2-18:1) [cell envelope] <=> 1-phosphatidyl-1D-myo-inositol 4-phosphate (1-18:1, 2-18:1) [cytoplasm]

1138. diglyceride (1-16:0, 2-16:1) transport, nucleus-cytoplasm
   diglyceride (1-16:0, 2-16:1) [nucleus] <=> diglyceride (1-16:0, 2-16:1) [cytoplasm]

1139. diglyceride (1-16:0, 2-16:1) transport, cytoplasm-ER membrane
   diglyceride (1-16:0, 2-16:1) [cytoplasm] <=> diglyceride (1-16:0, 2-16:1) [endoplasmic reticulum membrane]

1140. diglyceride (1-16:0, 2-16:1) transport, cytoplasm-lipid particle
   diglyceride (1-16:0, 2-16:1) [cytoplasm] <=> diglyceride (1-16:0, 2-16:1) [lipid particle]

1141. diglyceride (1-16:0, 2-16:1) transport, mitochondrial membrane-cytoplasm
   diglyceride (1-16:0, 2-16:1) [mitochondrial membrane] <=> diglyceride (1-16:0, 2-16:1) [cytoplasm]

1142. diglyceride (1-16:1, 2-16:1) transport, nucleus-cytoplasm
   diglyceride (1-16:1, 2-16:1) [nucleus] <=> diglyceride (1-16:1, 2-16:1) [cytoplasm]

1143. diglyceride (1-16:1, 2-16:1) transport, cytoplasm-ER membrane
   diglyceride (1-16:1, 2-16:1) [cytoplasm] <=> diglyceride (1-16:1, 2-16:1) [endoplasmic reticulum membrane]

1144. diglyceride (1-16:1, 2-16:1) transport, cytoplasm-lipid particle
   diglyceride (1-16:1, 2-16:1) [cytoplasm] <=> diglyceride (1-16:1, 2-16:1) [lipid particle]

1145. diglyceride (1-16:1, 2-16:1) transport, mitochondrial membrane-cytoplasm
   diglyceride (1-16:1, 2-16:1) [mitochondrial membrane] <=> diglyceride (1-16:1, 2-16:1) [cytoplasm]

1146. diglyceride (1-18:0, 2-16:1) transport, nucleus-cytoplasm
   diglyceride (1-18:0, 2-16:1) [nucleus] <=> diglyceride (1-18:0, 2-16:1) [cytoplasm]

1147. diglyceride (1-18:0, 2-16:1) transport, cytoplasm-ER membrane
   diglyceride (1-18:0, 2-16:1) [cytoplasm] <=> diglyceride (1-18:0, 2-16:1) [endoplasmic reticulum membrane]

1148. diglyceride (1-18:0, 2-16:1) transport, cytoplasm-lipid particle
   diglyceride (1-18:0, 2-16:1) [cytoplasm] <=> diglyceride (1-18:0, 2-16:1) [lipid particle]

1149. diglyceride (1-18:0, 2-16:1) transport, mitochondrial membrane-cytoplasm
   diglyceride (1-18:0, 2-16:1) [mitochondrial membrane] <=> diglyceride (1-18:0, 2-16:1) [cytoplasm]

1150. diglyceride (1-18:1, 2-16:1) transport, nucleus-cytoplasm
   diglyceride (1-18:1, 2-16:1) [nucleus] <=> diglyceride (1-18:1, 2-16:1) [cytoplasm]

1151. diglyceride (1-18:1, 2-16:1) transport, cytoplasm-ER membrane
   diglyceride (1-18:1, 2-16:1) [cytoplasm] <=> diglyceride (1-18:1, 2-16:1) [endoplasmic reticulum membrane]

1152. diglyceride (1-18:1, 2-16:1) transport, cytoplasm-lipid particle
   diglyceride (1-18:1, 2-16:1) [cytoplasm] <=> diglyceride (1-18:1, 2-16:1) [lipid particle]

1153. diglyceride (1-18:1, 2-16:1) transport, mitochondrial membrane-cytoplasm
   diglyceride (1-18:1, 2-16:1) [mitochondrial membrane] <=> diglyceride (1-18:1, 2-16:1) [cytoplasm]

1154. diglyceride (1-16:0, 2-18:1) transport, nucleus-cytoplasm
   diglyceride (1-16:0, 2-18:1) [nucleus] <=> diglyceride (1-16:0, 2-18:1) [cytoplasm]

1155. diglyceride (1-16:0, 2-18:1) transport, cytoplasm-ER membrane
   diglyceride (1-16:0, 2-18:1) [cytoplasm] <=> diglyceride (1-16:0, 2-18:1) [endoplasmic reticulum membrane]

1156. diglyceride (1-16:0, 2-18:1) transport, cytoplasm-lipid particle
   diglyceride (1-16:0, 2-18:1) [cytoplasm] <=> diglyceride (1-16:0, 2-18:1) [lipid particle]

1157. diglyceride (1-16:0, 2-18:1) transport, mitochondrial membrane-cytoplasm
   diglyceride (1-16:0, 2-18:1) [mitochondrial membrane] <=> diglyceride (1-16:0, 2-18:1) [cytoplasm]

1158. diglyceride (1-16:1, 2-18:1) transport, nucleus-cytoplasm
   diglyceride (1-16:1, 2-18:1) [nucleus] <=> diglyceride (1-16:1, 2-18:1) [cytoplasm]

1159. diglyceride (1-16:1, 2-18:1) transport, cytoplasm-ER membrane
   diglyceride (1-16:1, 2-18:1) [cytoplasm] <=> diglyceride (1-16:1, 2-18:1) [endoplasmic reticulum membrane]

1160. diglyceride (1-16:1, 2-18:1) transport, cytoplasm-lipid particle
   diglyceride (1-16:1, 2-18:1) [cytoplasm] <=> diglyceride (1-16:1, 2-18:1) [lipid particle]

1161. diglyceride (1-16:1, 2-18:1) transport, mitochondrial membrane-cytoplasm
   diglyceride (1-16:1, 2-18:1) [mitochondrial membrane] <=> diglyceride (1-16:1, 2-18:1) [cytoplasm]

1162. diglyceride (1-18:0, 2-18:1) transport, nucleus-cytoplasm
   diglyceride (1-18:0, 2-18:1) [nucleus] <=> diglyceride (1-18:0, 2-18:1) [cytoplasm]